IFFL_catalytic_stage2 (tkn-tub/bioelectrodynamics): NAD Metabolism
Organism: an organism or community that the file does not name
10 reactions.
The model file names no subsystems; reactions are grouped by the subsystem or pathway that their identifiers have in BiGG, VMH, KEGG or MetaCyc, so a group may be only a fragment of its pathway.

- H2O + NADP+ -> Adenosine-5'-Diphosphate-D-Ribose 2-Phosphate + H+ + Nicotinamide in the cytosol. NADP Nucleosidase (EC 3.2.2.6), no gene assigned.
- H+ + Nicotinamide + 5-Phospho-Alpha-D-Ribose 1-Diphosphate -> Nicotinamide Ribotide + Diphosphate in the cytosol. Nicotinamide Ribotide (NMN) Synthetase (EC 2.7.4.6), no gene assigned.
- H2O + Nicotinamide Ribotide <-> Ammonium + Nicotinate D-Ribonucleotide in the cytosol. Nicotinamide-D-Ribonucleotide Amidohydrolase (EC 3.5.1.42), no gene assigned.
- H2O + Nicotinate D-Ribonucleotide -> Nicotinate D-Ribonucleoside + Orthophosphate in the cytosol. Nicotinate D-Ribonucleotide Phosphohydrolase (EC 3.1.3.5), no gene assigned.
- ATP + Nicotinate D-Ribonucleoside -> ADP + H+ + Nicotinate D-Ribonucleotide in the cytosol. Nicotinate D-Ribonucleoside Kinase (EC 2.7.4.6), no gene assigned.
- Nicotinate D-Ribonucleotide + Diphosphate <-> H+ + Nicotinate + 5-Phospho-Alpha-D-Ribose 1-Diphosphate in the cytosol. Nicotinate D-Ribonucleotide:Pyrophosphate Phosphoribosyltransferase (EC 2.4.2.11), no gene assigned.
- H+ + Nicotinate + Alpha-D-Ribose 1-Phosphate -> Nicotinate D-Ribonucleoside + Orthophosphate in the cytosol. Nucleotide Phosphatase (EC 3.4.2.1), no gene assigned.
- Orthophosphate + N-Ribosylnicotinamide <-> H+ + Nicotinamide + Alpha-D-Ribose 1-Phosphate in the cytosol. Purine-Nucleoside Phosphorylase (EC 3.4.2.1), no gene assigned.
- ATP + Deamino-Nad+ + L-Glutamine + H2O -> AMP + L-Glutamate + H+ + NAD+ + Diphosphate in the cytosol. NAD Synthase (Glutamine-Hydrolysing) (EC 6.3.5.1), no gene assigned.
- NADH + NADP+ -> NAD+ + NADPH in the cytosol. NAD (P) Transhydrogenase (EC 1.6.1.2), no gene assigned.